KBase model GCF_000732925.1: Biotin metabolism
Organism: Amycolatopsis japonica
3 reactions and 3 genes.
The model file names no subsystems; reactions are grouped by the subsystem or pathway that their identifiers have in BiGG, VMH, KEGG or MetaCyc, so a group may be only a fragment of its pathway.

1. 6-Carboxyhexanoyl-CoA:L-alanine C-carboxyhexanoyltransferase (decarboxylating) (rxn02297_c0), EC 2.3.1.47
   L-Alanine + H+ + Pimeloyl-CoA => CoA + CO2 + 8-Amino-7-oxononanoate  (cytosol)
   Genes: AJAP_RS10095
   KEGG R03210

2. S-Adenosyl-L-methionine:8-amino-7-oxononanoate aminotransferase (rxn02312_c0), EC 2.6.1.62
   S-Adenosyl-L-methionine + 8-Amino-7-oxononanoate <=> 7-8-Diaminononanoate + S-Adenosyl-4-methylthio-2-oxobutanoate  (cytosol)
   Genes: AJAP_RS10790
   KEGG R03231

3. 7,8-Diaminononanoate:carbon-dioxide cyclo-ligase (rxn02277_c0), EC 6.3.3.3
   ATP + CO2 + 7-8-Diaminononanoate => ADP + Phosphate + 3 H+ + Dethiobiotin  (cytosol)
   Genes: bioD [AJAP_RS10805]
   KEGG R03182